BiGGr 562_11479: Glyoxylate Metabolism
Organism: Escherichia coli (genome 562.11479)
5 reactions and 4 genes.
The model file names no subsystems; reactions are grouped by the subsystem or pathway that their identifiers have in BiGG, VMH, KEGG or MetaCyc, so a group may be only a fragment of its pathway.

- ATP(4-) + D-glycerate → 3-phosphonato-D-glycerate(3-) + ADP(3-) + hydron in the cytosol. glycerate kinase (EC 2.7.1.31), encoded by FHEAKKOM_00888.
- 2 glyoxylate + hydron → 2-hydroxy-3-oxopropanoate + CO2 in the cytosol. glyoxalate carboligase (EC 4.1.1.47), encoded by FHEAKKOM_00894.
- glyoxylate + hydron + NADH(2-) → glycolate + NAD(1-) in the cytosol. Glycolate dehydrogenase (NAD) (EC 1.1.1.26, 1.1.1.29, 1.1.1.79), encoded by FHEAKKOM_02514 or FHEAKKOM_00365.
- glyoxylate + hydron + NADPH(4-) → glycolate + NADP(3-) in the cytosol. Glycolate dehydrogenase (NADP) (EC 1.1.1.79), encoded by FHEAKKOM_00365 or FHEAKKOM_02514.
- dehydroglycinate + H2O + hydron → glyoxylate + ammonium in the cytosol. Dehydroglycine Hydratase, spontaneous (no gene).

Genes: FHEAKKOM_00894, FHEAKKOM_02514, FHEAKKOM_00365, FHEAKKOM_00888